Streptomycin biosynthesis in Anaplasma phagocytophilum str. HZ
Subsystem of KBase model GCF_000013125.1, a genome-scale metabolic model of Anaplasma phagocytophilum str. HZ. It holds 5 reactions and 1 gene.
The model file names no subsystems; reactions are grouped by the subsystem or pathway that their identifiers have in BiGG, VMH, KEGG or MetaCyc, so a group may be only a fragment of its pathway.

- H2O + Inositol 3-phosphate -> Phosphate + L-Inositol in the cytosol. 1D-myo-Inositol 3-phosphate phosphohydrolase (EC 3.1.3.25), encoded by APH_RS02360.
- Glucose-1-phosphate + TTP -> PPi + dTDPglucose in the cytosol. dTTP:alpha-D-glucose-1-phosphate thymidylyltransferase (EC 2.7.7.24), no gene assigned.
- dTDPglucose -> H2O + dTDP-4-oxo-6-deoxy-D-glucose in the cytosol. dTDPglucose 4,6-hydro-lyase (EC 4.2.1.46), no gene assigned.
- dTDP-4-oxo-6-deoxy-D-glucose -> dTDP-4-oxo-L-rhamnose in the cytosol. dTDP-4-dehydro-6-deoxy-D-glucose 3,5-epimerase (EC 5.1.3.13), no gene assigned.
- NADPH + H+ + dTDP-4-oxo-L-rhamnose -> NADP + dTDP-rhamnose in the cytosol. dTDP-6-deoxy-L-mannose:NADP+ 4-oxidoreductase (EC 1.1.1.133), no gene assigned.